Organism: Acidaminococcus fermentans DSM 20731
Category: Metabolite Pathway / Metabolic
Propagated by homology from SMP0001901

## Description
Pseudouridine is phosphorylated by interacting with atp and a psuK resulting in the release of an ADP, a hydrogen ion and a pseudouridine 5'-phosphate. The latter compound then reacts with water through a pseudouridine 5'-phosphate glycosidase resulting in the release of a uracil and D-ribofuranose 5-phosphate

Pathway: Purine Degradation (SMP0462938)